One subsystem of AGORA2 Staphylococcus aureus M1010, a genome-scale metabolic model of Staphylococcus aureus M1010, version 2.01: 13 reactions and 16 genes.

1. N-Acetylneuraminate lyase, EC 4.1.3.3
   N-acetylneuraminate → N-acetyl-D-mannosamine + Pyruvate  (cytosol)
   Genes: U53_RS16520

2. N-Acetyl-D-Mannosamine Kinase, EC 2.7.1.60
   N-acetyl-D-mannosamine + ATP → N-acetyl-D-mannosamine 6-phosphate(2-) + ADP + H+  (cytosol)
   Genes: U53_RS16525

3. N-acetylmannosamine 6-phosphate epimerase, EC 5.1.3.9
   N-acetyl-D-mannosamine 6-phosphate(2-) ⇌ N-acetyl-D-glucosamine 6-phosphate(2-)  (cytosol)
   Genes: U53_RS16535

4. N-Acetylglucosamine-6-Phosphate Deacetylase, EC 3.5.1.25
   N-acetyl-D-glucosamine 6-phosphate(2-) + H2O → Acetate + D-Glucosamine 6-phosphate  (cytosol)
   Genes: U53_RS04955

5. Glucosamine-6-Phosphate Deaminase, EC 3.5.99.6
   D-Glucosamine 6-phosphate + H2O → D-Fructose 6-phosphate + Ammonium  (cytosol)
   Genes: U53_RS04310

6. Glutamine-Fructose-6-Phosphate Transaminase, EC 2.6.1.16
   D-Fructose 6-phosphate + L-glutamine → D-Glucosamine 6-phosphate + L-glutamate  (cytosol)
   Genes: 1158708.3.1630.peg

7. UDP-N-acetyl-D-glucosamine 2-epimerase (Hydrolysis), EC 3.2.1.183, 5.1.3.14, 5.1.3.7
   H2O + UDP-N-acetyl-alpha-D-glucosamine(2-) ⇌ N-acetyl-D-mannosamine + H+ + UDP  (cytosol)
   Genes: U53_RS15785 or U53_RS15740 or U53_RS12065

8. UDP-N-Acetylglucosamine Diphosphorylase, EC 2.7.7.23
   N-Acetyl-D-glucosamine 1-phosphate + H+ + UTP → Diphosphate + UDP-N-acetyl-alpha-D-glucosamine(2-)  (cytosol)
   Genes: 1158708.3.2646_5_4.peg

9. UDP-N-acetylglucosamine 2-epimerase, EC 5.1.3.14
   UDP-N-acetyl-alpha-D-glucosamine(2-) ⇌ UDP-N-acetyl-D-mannosamine  (cytosol)
   Genes: U53_RS15785 or U53_RS15740 or U53_RS12065

10. beta-1,4-N-acetylmannosaminyltransferase, EC 2.4.1.187
   UDP-N-acetyl-D-mannosamine + Undecaprenyl diphospho N-acetyl-glucosamine ⇌ N-Acetyl-beta-D-mannosaminyl-1,4-N-acetyl-D- glucosaminyldiphosphoundecaprenol + H+ + UDP  (cytosol)
   Genes: U53_RS04635

11. UDP-N-acetyl-D-mannosamine oxidoreductase, EC 1.1.1.336
   H2O + 2 NAD+ + UDP-N-acetyl-D-mannosamine → 3 H+ + 2 NADH + UDP-N-acetyl-D-mannosaminouronate  (cytosol)
   Genes: U53_RS15780

12. UDP-N-Acetylglucosamine 4-Epimerase, EC 5.1.3.7
   UDP-N-acetyl-alpha-D-glucosamine(2-) ⇌ UDP-N-acetyl-D-galactosamine(2-)  (cytosol)
   Genes: U53_RS15600 or U53_RS15775

13. UDP-N-acetylglucosamine 1-carboxyvinyltransferase (EC 2.5.1.7)
   Phosphoenolpyruvate + UDP-N-acetyl-alpha-D-glucosamine(2-) ⇌ phosphate + UDP-N-acetyl-3-O-(1-carboxyvinyl)-D-glucosamine  (cytosol)
   Genes: U53_RS12130 or U53_RS12010

Genes: U53_RS16520, U53_RS04955, U53_RS16535, U53_RS16525, U53_RS04310, 1158708.3.1630.peg, U53_RS04635, U53_RS15780, U53_RS15785, U53_RS15740, U53_RS12065, U53_RS15600, U53_RS15775, U53_RS12130, U53_RS12010, 1158708.3.2646_5_4.peg

Subsystem: Aminosugar metabolism